66370.0 (lanl/friendlyNets): Pantothenate and CoA biosynthesis
Organism: Streptomyces flaveus
15 reactions and 12 genes.
The model file names no subsystems; reactions are grouped by the subsystem or pathway that their identifiers have in BiGG, VMH, KEGG or MetaCyc, so a group may be only a fragment of its pathway.

- apo-ACP + CoA <=> Adenosine 3-5-bisphosphate + ACP in the cytosol. CoA:apo-[acyl-carrier-protein] pantetheinephosphotransferase (EC 2.7.8.-, 2.7.8.7), encoded by GGK94982.1.
- PAN + ATP => ADP + H+ + 4-phosphopantothenate in the cytosol. ATP:pantothenate 4'-phosphotransferase (EC 2.7.1.33), encoded by GGK94934.1 or GGL06607.1.
- CTP + 4-phosphopantothenate + L-Cysteine => (R)-4'-Phosphopantothenoyl-L-cysteine + PPi + CMP + 2 H+ in the cytosol. (R)-4'-Phosphopantothenate:L-cysteine ligase (EC 6.3.2.5), encoded by GGK99077.1.
- H+ + (R)-4'-Phosphopantothenoyl-L-cysteine => CO2 + Phosphopantetheine in the cytosol. N-[(R)-4'-Phosphopantothenoyl]-L-cysteine carboxy-lyase (EC 4.1.1.36), encoded by GGK99077.1.
- Phosphopantetheine + ATP => PPi + Dephospho-CoA in the cytosol. ATP:pantetheine-4'-phosphate adenylyltransferase (EC 2.7.7.3), encoded by GGK49762.1.
- Dephospho-CoA + ATP => ADP + CoA + H+ in the cytosol. ATP:dephospho-CoA 3'-phosphotransferase (EC 2.7.1.24), encoded by GGK58037.1.
- ATP + L-Cysteine + 4-phosphopantothenate => PPi + AMP + 2 H+ + (R)-4'-Phosphopantothenoyl-L-cysteine in the cytosol. (R)-4'-Phosphopantothenate:L-cysteine ligase (EC 6.3.2.5, 6.3.2.51), encoded by GGK99077.1.
- N-Pantothenoylcysteine + ATP => ADP + H+ + (R)-4'-Phosphopantothenoyl-L-cysteine in the cytosol. ATP:pantothenate 4'-phosphotransferase (EC 2.7.1.33), encoded by GGL06607.1.
- Pantoate + NADP <=> 2-Dehydropantoate + NADPH + H+ in the cytosol. (R)-Pantoate:NADP+ 2-oxidoreductase (EC 1.1.1.169), encoded by GGK93174.1 or GGL10290.1.
- H2O + 3-Methyl-2-oxobutanoate + 5-10-Methylenetetrahydrofolate <=> Tetrahydrofolate + 2-Dehydropantoate in the cytosol. 5,10-Methylenetetrahydrofolate:3-methyl-2-oxobutanoate hydroxymethyltransferase (EC 2.1.2.11), encoded by GGK55650.1.
- Pantetheine + ATP => ADP + H+ + Phosphopantetheine in the cytosol. ATP:pantothenate 4'-phosphotransferase (EC 2.7.1.33, 2.7.1.34), encoded by GGK94934.1 or GGL06607.1.
- ALCTT + NADPH + H+ <=> NADP + 2,3-Dihydroxy-isovalerate in the cytosol. 2,3-Dihydroxy-3-methylbutanoate:NADP+ oxidoreductase (isomerizing) (EC 1.1.1.86), encoded by GGK71367.1 or GGK50300.1.
- 2,3-Dihydroxy-isovalerate => 3-Methyl-2-oxobutanoate + H2O in the cytosol. 2,3-Dihydroxy-3-methylbutanoate hydro-lyase (EC 4.2.1.9), encoded by GGL15856.1.
- ATP + Pantoate => ADP + H+ + (2R)-2-hydroxy-3,3-dimethyl-4-(phosphonatooxy)butanoate in the cytosol. ATP:(R)-pantoate 4-phosphotransferase (EC 2.7.1.169), no gene assigned.
- (2R)-2-hydroxy-3,3-dimethyl-4-(phosphonatooxy)butanoate + ATP + beta-Alanine => PPi + AMP + 2 H+ + 4-phosphopantothenate in the cytosol. (R)-4-phosphopantoate:beta-alanine ligase (AMP-forming) (EC 6.3.2.36), no gene assigned.

Genes: GGK99077.1, GGL15856.1, GGK58037.1, GGK49762.1, GGK94982.1, GGK94934.1, GGL06607.1, GGK93174.1, GGL10290.1, GGK55650.1, GGK71367.1, GGK50300.1